One subsystem of Lactobacillus agilis strain UMNLA8 (Tjmoutinho/Lactobacillus), a genome-scale metabolic model of Ligilactobacillus agilis: 9 reactions and 11 genes.
The model file names no subsystems; reactions are grouped by the subsystem or pathway that their identifiers have in BiGG, VMH, KEGG or MetaCyc, so a group may be only a fragment of its pathway.

1. L-ribulose-5-phosphate 4-epimerase, EC 5.1.3.4
   L-ribulose-5-phosphate ⇌ D-Xylulose5-phosphate  (cytosol)
   Genes: 1601_._8_._peg_._1126

2. D-xylose aldose-ketose-isomerase, EC 5.3.1.5
   Xylose ⇌ D-Lyxulose  (cytosol)
   Genes: 1601_._8_._peg_._407

3. UTP:alpha-D-glucose-1-phosphate uridylyltransferase, EC 2.7.7.9
   UTP + Glucose-1-phosphate ⇌ PPi + UDP-glucose  (cytosol)
   Genes: 1601_._8_._peg_._169 or 1601_._8_._peg_._718

4. UDP-glucose:NAD+ 6-oxidoreductase, EC 1.1.1.22
   H2O + 2 NAD + UDP-glucose ⇌ 2 NADH + 3 H+ + UDPglucuronate  (cytosol)
   Genes: 1601_._8_._peg_._722

5. rxn05122, EC 3.2.1.67
   H2O + Digalacturonate ⇌ 2 D-Galacturonate  (cytosol)
   Genes: 1601_._8_._peg_._832 or 1601_._8_._peg_._833

6. L-ribulose-5-phosphate 3-epimerase, EC 5.-.-.-, 5.1.3.1, 5.1.3.22
   L-ribulose-5-phosphate ⇌ L-Xylulose 5-phosphate  (cytosol)
   Genes: 1601_._8_._peg_._2126

7. L-Arabitol:NADP+ 1-oxidoreductase, EC 1.1.1.21
   NADP + L-Lyxitol ⇌ NADPH + H+ + L-Arabinose  (cytosol)
   Genes: 1601_._8_._peg_._510

8. L-Arabinose aldose-ketose-isomerase, EC 5.3.1.4
   L-Arabinose ⇌ L-Ribulose  (cytosol)
   Genes: 1601_._8_._peg_._2221

9. L-xylulose 1-phosphate glycolaldehyde-lyase (glycerone-phosphate-forming), EC 4.1.2.19
   L-Xylulose 1-phosphate ⇌ Glycerone-phosphate + Glycolaldehyde  (cytosol)
   Genes: 1601_._8_._peg_._2122

Genes: 1601_._8_._peg_._722, 1601_._8_._peg_._1126, 1601_._8_._peg_._2221, 1601_._8_._peg_._407, 1601_._8_._peg_._169, 1601_._8_._peg_._718, 1601_._8_._peg_._832, 1601_._8_._peg_._833, 1601_._8_._peg_._2126, 1601_._8_._peg_._510, 1601_._8_._peg_._2122

Subsystem: Pentose and glucuronate interconversions